Nitrogen metabolism in Clostridium stercorarium subsp. stercorarium (strain ATCC 35414 / DSM 8532 / NCIMB 11754)
Subsystem of Path2Models BMID000000142700, a genome-scale metabolic model of Clostridium stercorarium subsp. stercorarium (strain ATCC 35414 / DSM 8532 / NCIMB 11754). It holds 11 reactions and 10 genes.
The model assigns no subsystems; reactions are grouped by the KEGG pathway of their KEGG reaction, so a group may be only a fragment of its pathway. Arrows are two-way because the pipeline did not curate directions.

- H(+) + L-glutamine zwitterion + ADP + phosphate <=> NH4(+) + ATP + L-glutamate in the intracellular. L-Glutamate:ammonia ligase (ADP-forming) (EC 6.3.1.2), encoded by Clst_1712 or Clst_1717 or Clst_1837.
- H(+) + 2-oxoglutarate + L-glutamine zwitterion + NADPH <=> NADP(+) + 2 L-glutamate in the intracellular. L-Glutamate:NADP+ oxidoreductase (transaminating) (EC 1.4.1.13), encoded by Clst_0501 or Clst_0951 or Clst_1709.
- H(+) + NADH(2-) + 2-oxoglutarate + L-glutamine zwitterion <=> NAD(+) + 2 L-glutamate in the intracellular. L-glutamate:NAD+ oxidoreductase (transaminating) (EC 1.4.1.14), encoded by Clst_0501 or Clst_0951 or Clst_1709.
- H2O + NAD(+) + L-glutamate <=> H(+) + NADH(2-) + NH4(+) + 2-oxoglutarate in the intracellular. L-glutamate:NAD+ oxidoreductase (deaminating) (EC 1.4.1.2, 1.4.1.3, 1.4.1.4), encoded by Clst_0951 or Clst_0501.
- H2O + NADP(+) + L-glutamate <=> H(+) + NH4(+) + 2-oxoglutarate + NADPH in the intracellular. L-Glutamate:NADP+ oxidoreductase (deaminating) (EC 1.4.1.13, 1.4.1.2, 1.4.1.3, 1.4.1.4), encoded by Clst_0951 or Clst_0501.
- 5 H(+) + 3 NADH(2-) + nitrite <=> NH4(+) + 2 H2O + 3 NAD(+) in the intracellular. NIRBD-RXN.c (EC 1.6.6.-, 1.7.1.4), encoded by Clst_1804.
- 5 H(+) + nitrite + 3 NADPH <=> NH4(+) + 2 H2O + 3 NADP(+) in the intracellular. Nitrite reductase (NAD(P)H) (EC 1.7.1.4), encoded by Clst_1804.
- 8 H(+) + 8 reduced ferredoxin + 16 H2O + 16 ATP + dinitrogen <=> 2 NH4(+) + 8 oxidized ferredoxin + 16 ADP + 16 phosphate + H2 in the intracellular. reduced ferredoxin:dinitrogen oxidoreductase (ATP-hydrolysing) (EC 1.18.6.1), encoded by Clst_1895 or Clst_1896 or Clst_1903.
- 7 H(+) + nitrite + 6 reduced ferredoxin <=> NH4(+) + 6 oxidized ferredoxin + 2 H2O in the intracellular. Ammonia:ferredoxin oxidoreductase (EC 1.7.7.1), encoded by Clst_1804.
- H2O + ATP + 6 a reduced flavodoxin + dinitrogen <=> 2 NH4(+) + 6 an oxidized flavodoxin + ADP + phosphate in the intracellular. Reduced flavodoxin:dinitrogen oxidoreductase (ATP-hydrolysing) (EC 1.19.6.1), encoded by Clst_1895 or Clst_1896 or Clst_1903.
- 6 H(+) + nitrite + 6 ferrocytochrome c <=> NH4(+) + 2 H2O + 6 ferricytochrome c in the intracellular. ammonia:ferricytochrome-c oxidoreductase (EC 1.7.2.2), encoded by Clst_1804.

Genes: Clst_0501, Clst_0951, Clst_1709, Clst_1712, Clst_1717, Clst_1837, Clst_1804, Clst_1895, Clst_1896, Clst_1903